Organism: Bos taurus
Category: Metabolic
Propagated by homology from PW037696

Summary:
A triglyceride (TG, triacylglycerol, TAG, or triacylglyceride) is an ester derived from glycerol and three fatty acids. Triglycerides are the main constituents of body fat in humans and other animals, as well as vegetable fat. They are also present in the blood to enable the bidirectional transference of adipose fat and blood glucose from the liver, and are a major component of human skin oils. (Wikipedia) De novo biosynthesis of triglycerides is also known as the phosphatidic acid pathway, and it is mainly associated with the liver and adipose tissue. All membrane-localized enzymes are coloured dark green in the image. First, dihydroxyacetone phosphate (or glycerone phosphate) from glycolysis is used by the cytosolic enzyme glycerol-3-phosphate dehydrogenase [NAD(+)] to synthesize sn-glycerol 3-phosphate. Second, the mitochondrial outer membrane enzyme glycerol-3-phosphate acyltransferase esterifies an acyl-group to the sn-1 position of sn-glycerol 3-phosphate to form 1-acyl-sn-glycerol 3-phosphate (lysophosphatidic acid or LPA). The next three steps are localized to the endoplasmic reticulum membrane. The enzyme 1-acyl-sn-glycerol-3-phosphate acyltransferase converts LPA into phosphatidic acid (1,2-diacyl-sn-glycerol 3-phosphate) by esterifying an acyl-group to the sn-2 position of the glycerol backbone. Next, magnesium-dependent phosphatidate phosphatase catalyzes the conversion of phosphatidic acid into diacylglycerol. Last, the enzyme diacylglycerol O-acyltransferase synthesizes triacylglycerol from diacylglycerol and a fatty acyl-CoA.

Reactions among these elements:
1. Dihydroxyacetone phosphate + NADH => Glycerol 3-phosphate + NAD; enzyme: Glycerol-3-phosphate dehydrogenase [NAD(+)], cytoplasmic (GPD1)
2. Docosanoyl-CoA + Glycerol 3-phosphate => Coenzyme A + LysoPA(22:0/0:0); enzyme: Glycerol-3-phosphate acyltransferase (GNPAT)
3. LysoPA(22:0/0:0) + Isodocosanoyl-CoA => Coenzyme A + PA(22:0/i-22:0); enzyme: 1-Acyl-sn-glycerol-3-phosphate acyltransferase (AGPAT1)
4. PA(22:0/i-22:0) + Water => DG(22:0/i-22:0/0:0) + Phosphate; enzyme: Phosphatidate phosphatase
5. DG(22:0/i-22:0/0:0) + Isoeicosanoyl-CoA => TG(22:0/i-22:0/i-20:0) + Coenzyme A; enzyme: Diacylglycerol O-acyltransferase

Proteins:
Glycerol-3-phosphate dehydrogenase [NAD(+)], cytoplasmic (GPD1, Q5EA88)

Metabolites:
Coenzyme A; DG(22:0/i-22:0/0:0); Dihydroxyacetone phosphate; Docosanoyl-CoA; Glycerol 3-phosphate; Hydrogen Ion; Isodocosanoyl-CoA; Isoeicosanoyl-CoA; LysoPA(22:0/0:0); NAD; NADH; PA(22:0/i-22:0); Phosphate; TG(22:0/i-22:0/i-20:0); Water

Pathway: De Novo Triacylglycerol Biosynthesis TG(22:0/i-22:0/i-20:0) (PW163349)